MetaDraft reactions bigg2v1-gme in Pseudomonas putida KT2440
Subsystem of MD2 (SystemsBioinformatics/pub-data), a genome-scale metabolic model of Pseudomonas putida KT2440. It holds 81 reactions and 46 genes.

1. 1,3-propanediol dehydrogenase, EC 1.1.1.202
   3-Hydroxypropanal + H+ + Nicotinamide adenine dinucleotide - reduced <-> 1,3-Propanediol + Nicotinamide adenine dinucleotide  (cytosol)
   Genes: PP_2682 or PP_2803
   KEGG R03119; MetaNetX MNXR94691

2. 3-hydroxypimeloyl-CoA dehydrogenase, EC 1.1.1.259, 1.1.1.35
   3-Hydroxypimelyl-CoA + Nicotinamide adenine dinucleotide <-> 3-Oxopimeloyl-CoA + H+ + Nicotinamide adenine dinucleotide - reduced  (cytosol)
   Genes: PP_3755
   KEGG R05305; MetaNetX MNXR94897

3. Acyl-CoA dehydrogenase (butanoyl-CoA), EC 1.3.3.6, 1.3.8.1, 1.3.8.7, 1.3.99.-, 1.3.99.3
   Butanoyl-CoA + Flavin adenine dinucleotide oxidized <-> Crotonoyl-CoA + Flavin adenine dinucleotide reduced  (cytosol)
   Genes: PP_0368 or PP_4948
   KEGG R01175; MetaNetX MNXR95302

4. Acyl-CoA dehydrogenase (hexanoyl-CoA), EC 1.3.99.3
   Flavin adenine dinucleotide oxidized + Hexanoyl-CoA (n-C6:0CoA) <-> Flavin adenine dinucleotide reduced + Trans-Hex-2-enoyl-CoA  (cytosol)
   Genes: PP_0368 or PP_4948
   MetaNetX MNXR95303

5. Acyl-CoA dehydrogenase (octanoyl-CoA), EC 1.3.3.6, 1.3.8.7, 1.3.8.8, 1.3.99.-, 1.3.99.3
   Flavin adenine dinucleotide oxidized + Octanoyl-CoA (n-C8:0CoA) <-> Flavin adenine dinucleotide reduced + Trans-Oct-2-enoyl-CoA  (cytosol)
   Genes: PP_0368 or PP_4948
   KEGG R03777; MetaNetX MNXR95304

6. Acyl-CoA dehydrogenase (decanoyl-CoA), EC 1.3.99.3
   Decanoyl-CoA (n-C10:0CoA) + Flavin adenine dinucleotide oxidized <-> Trans-Dec-2-enoyl-CoA + Flavin adenine dinucleotide reduced  (cytosol)
   Genes: PP_0368 or PP_4948
   MetaNetX MNXR95298

7. Acyl-CoA dehydrogenase (dodecanoyl-CoA), EC 1.3.3.6, 1.3.8.7, 1.3.8.8, 1.3.99.-, 1.3.99.3
   Dodecanoyl-CoA (n-C12:0CoA) + Flavin adenine dinucleotide oxidized <-> Trans-Dodec-2-enoyl-CoA + Flavin adenine dinucleotide reduced  (cytosol)
   Genes: PP_0368 or PP_4948
   KEGG R03857; MetaNetX MNXR95299

8. Acyl-CoA dehydrogenase (tetradecanoyl-CoA), EC 1.3.3.6, 1.3.8.7, 1.3.8.8, 1.3.8.9, 1.3.99.-, 1.3.99.3
   Flavin adenine dinucleotide oxidized + Tetradecanoyl-CoA (n-C14:0CoA) <-> Flavin adenine dinucleotide reduced + Trans-Tetradec-2-enoyl-CoA  (cytosol)
   Genes: PP_0368 or PP_4948
   KEGG R03990; MetaNetX MNXR95300

9. Acyl-CoA dehydrogenase (hexadecanoyl-CoA), EC 1.3.3.6, 1.3.8.7, 1.3.8.8, 1.3.8.9, 1.3.99.-, 1.3.99.3
   Flavin adenine dinucleotide oxidized + Palmitoyl-CoA (n-C16:0CoA) <-> Flavin adenine dinucleotide reduced + Trans-Hexadec-2-enoyl-CoA  (cytosol)
   Genes: PP_0368 or PP_4948
   KEGG R01279; MetaNetX MNXR95301

10. Acyl-CoA dehydrogenase (octadecanoyl-CoA)
   Flavin adenine dinucleotide oxidized + Stearoyl-CoA (n-C18:0CoA) <-> Flavin adenine dinucleotide reduced + Trans-Octadec-2-enoyl-CoA  (cytosol)
   Genes: PP_0368 or PP_4948
   MetaNetX MNXR95317

11. Agmatine deaminase, EC 3.5.3.12
   Agmatine + H2O -> N-Carbamoylputrescine + H+ + Ammonium  (cytosol)
   Genes: PP_0266
   KEGG R01416; MetaNetX MNXR95529

12. Alcohol dehydrogenase (methanol), EC 1.1.1.244
   Methanol + Nicotinamide adenine dinucleotide <-> Formaldehyde + H+ + Nicotinamide adenine dinucleotide - reduced  (cytosol)
   Genes: PP_2682
   KEGG R00605; MetaNetX MNXR95708

13. Alcohol dehydrogenase (ethanol), EC 1.1.1.1, 1.1.1.71
   Ethanol + Nicotinamide adenine dinucleotide <-> Acetaldehyde + H+ + Nicotinamide adenine dinucleotide - reduced  (cytosol)
   Genes: PP_2682 or PP_2803
   KEGG R00754; MetaNetX MNXR95725

14. Alcohol dehydrogenase Propanal, EC 1.1.1.1, 1.1.1.202
   H+ + Nicotinamide adenine dinucleotide - reduced + Propanal <-> Nicotinamide adenine dinucleotide + 1-Propanol  (cytosol)
   Genes: PP_2682 or PP_2803
   KEGG R02377; MetaNetX MNXR95727

15. Alcohol dehydrogenase (butanol), EC 1.1.1.-
   Butanol + Nicotinamide adenine dinucleotide <-> Butanal + H+ + Nicotinamide adenine dinucleotide - reduced  (cytosol)
   Genes: PP_2682 or PP_2803
   KEGG R03544; MetaNetX MNXR95728

16. Arsenate reductase (thioredoxin), EC 1.20.4.-, 1.20.4.1, 1.20.4.4
   Arsenate + Reduced thioredoxin -> Arsenite + H2O + Oxidized thioredoxin  (cytosol)
   Genes: PP_1928
   KEGG R10927; MetaNetX MNXR96114

17. Butanesulfonate transport via ABC system (periplasm)
   ATP [cytosol] + Butanesulfonate [periplasm] + H2O [cytosol] -> ADP [cytosol] + Butanesulfonate [cytosol] + H+ [cytosol] + Phosphate [cytosol]
   Genes: PP_3636 and PP_0209
   MetaNetX MNXR96350

18. Cytosine deaminase, EC 3.5.4.1
   Cytosine + H2O + H+ -> Ammonium + Uracil  (cytosol)
   Genes: PP_1035
   KEGG R00974; MetaNetX MNXR96927

19. Carboxyspermidine dehydrogenase, EC 1.5.1.43
   L-Aspartate 4-semialdehyde + H+ + Nicotinamide adenine dinucleotide phosphate - reduced + Putrescine -> Carboxyspermidine + H2O + Nicotinamide adenine dinucleotide phosphate  (cytosol)
   Genes: PP_2928
   KEGG R09079; MetaNetX MNXR96936

20. Carboxynorspermidine decarboxylase, EC 4.1.1.-, 4.1.1.96
   Carboxyspermidine + H+ -> CO2 + Spermidine  (cytosol)
   Genes: PP_2929
   KEGG R09081; MetaNetX MNXR96935

21. Diploptene adenosyltransferase and reductase
   S-Adenosyl-L-methionine + Diploptene + 2 Flavodoxin reduced + H+ <-> Adenosylhopane + 2 Flavodoxin semi oxidized + L-Methionine  (cytosol)
   Genes: PP_0376
   MetaNetX MNXR97775

22. Ethanesulfonate transport via ABC system (periplasm)
   ATP [cytosol] + Ethanesulfonate [periplasm] + H2O [cytosol] -> ADP [cytosol] + Ethanesulfonate [cytosol] + H+ [cytosol] + Phosphate [cytosol]
   Genes: PP_3636 and PP_0209
   MetaNetX MNXR97977

23. Glutamate synthase  NADH2, EC 1.4.1.14
   2-Oxoglutarate + L-Glutamine + H+ + Nicotinamide adenine dinucleotide - reduced -> 2 L-Glutamate + Nicotinamide adenine dinucleotide  (cytosol)
   Genes: PP_0269
   KEGG R00093; MetaNetX MNXR100289

24. 3-hydroxyacyl-CoA dehydrogenase (acetoacetyl-CoA), EC 1.1.1.35
   Acetoacetyl-CoA + H+ + Nicotinamide adenine dinucleotide - reduced <-> (S)-3-Hydroxybutanoyl-CoA + Nicotinamide adenine dinucleotide  (cytosol)
   Genes: PP_3755
   KEGG R01975; MetaNetX MNXR100541

25. 3-hydroxyacyl-CoA dehydrogenase (3-oxohexanoyl-CoA), EC 1.1.1.211, 1.1.1.35
   3-Oxohexanoyl-CoA + H+ + Nicotinamide adenine dinucleotide - reduced <-> (S)-3-Hydroxyhexanoyl-CoA + Nicotinamide adenine dinucleotide  (cytosol)
   Genes: PP_3755
   KEGG R04748; MetaNetX MNXR100543

26. 3-hydroxyacyl-CoA dehydrogenase (3-oxooctanoyl-CoA), EC 1.1.1.211, 1.1.1.35
   3-Oxooctanoyl-CoA + H+ + Nicotinamide adenine dinucleotide - reduced <-> (S)-3-Hydroxyoctanoyl-CoA + Nicotinamide adenine dinucleotide  (cytosol)
   Genes: PP_3755
   KEGG R04745; MetaNetX MNXR100544

27. 3-hydroxyacyl-CoA dehydrogenase (3-oxodecanoyl-CoA), EC 1.1.1.211, 1.1.1.35
   3-Oxodecanoyl-CoA + H+ + Nicotinamide adenine dinucleotide - reduced <-> (S)-3-Hydroxydecanoyl-CoA + Nicotinamide adenine dinucleotide  (cytosol)
   Genes: PP_3755
   KEGG R04743; MetaNetX MNXR100545

28. 3-hydroxyacyl-CoA dehydrogenase (3-oxododecanoyl-CoA), EC 1.1.1.211, 1.1.1.35
   3-Oxododecanoyl-CoA + H+ + Nicotinamide adenine dinucleotide - reduced <-> (S)-3-Hydroxydodecanoyl-CoA + Nicotinamide adenine dinucleotide  (cytosol)
   Genes: PP_3755
   KEGG R04741; MetaNetX MNXR100546

29. 3-hydroxyacyl-CoA dehydrogenase (3-oxotetradecanoyl-CoA), EC 1.1.1.211, 1.1.1.35
   3-Oxotetradecanoyl-CoA + H+ + Nicotinamide adenine dinucleotide - reduced <-> (S)-3-Hydroxytetradecanoyl-CoA + Nicotinamide adenine dinucleotide  (cytosol)
   Genes: PP_3755
   KEGG R04739; MetaNetX MNXR100547

30. 3-hydroxyacyl-CoA dehydrogenase (3-oxohexadecanoyl-CoA), EC 1.1.1.211, 1.1.1.35
   3-Oxohexadecanoyl-CoA + H+ + Nicotinamide adenine dinucleotide - reduced <-> (S)-3-Hydroxyhexadecanoyl-CoA + Nicotinamide adenine dinucleotide  (cytosol)
   Genes: PP_3755
   KEGG R04737; MetaNetX MNXR100548

31. 3-hydroxyacyl-CoA dehydrogenase (3-oxooctadecanoyl-CoA), peroxisomal, EC 1.1.1.35
   3-Oxooctadecanoyl-CoA + H+ + Nicotinamide adenine dinucleotide - reduced <-> (S)-3-Hydroxyoctadecanoyl-CoA + Nicotinamide adenine dinucleotide  (cytosol)
   Genes: PP_3755
   MetaNetX MNXR100549

32. Isethionate transport via ABC system (periplasm)
   ATP [cytosol] + H2O [cytosol] + Isethionic acid [periplasm] -> ADP [cytosol] + H+ [cytosol] + Isethionic acid [cytosol] + Phosphate [cytosol]
   Genes: PP_3636 and PP_0209
   MetaNetX MNXR100880

33. 4-amino-4-deoxy-L-arabinotransferase (LPS lipid A modification, periplasmic face of membrane))
   Heptosyl-glucosyl-heptosyl-heptosyl-kdo2-lipidA + Undecaprenyl phosphate-4-amino-4-deoxy-L-arabinose -> 4-Amino-4-deoxy-L-arabinose modified core oligosaccharide lipid A (G. metallireducens, variant 1) + Undecaprenyl phosphate  (periplasm)
   Genes: PP_0033
   MetaNetX MNXR100952

34. 4-amino-4-deoxy-L-arabinotransferase (LPS lipid A modification, periplasmic face of membrane))
   Heptosyl-glucosyl-heptosyl-heptosyl-kdo2-lipidA (glucosediamine) + Undecaprenyl phosphate-4-amino-4-deoxy-L-arabinose -> 4-Amino-4-deoxy-L-arabinose modified core oligosaccharide lipid A (G. metallireducens, variant 2) + Undecaprenyl phosphate  (periplasm)
   Genes: PP_0033
   MetaNetX MNXR100953

35. L-cysteate transport via ABC system (periplasm)
   L-Cysteate [periplasm] + ATP [cytosol] + H2O [cytosol] -> L-Cysteate [cytosol] + ADP [cytosol] + H+ [cytosol] + Phosphate [cytosol]
   Genes: PP_3636 and PP_0209
   MetaNetX MNXR101033

36. Methylcrotonoyl-CoA carboxylase, EC 6.4.1.4
   3-Methylbut-2-enoyl-CoA + ATP + Bicarbonate -> 3-Methylglutaconyl-CoA + ADP + H+ + Phosphate  (cytosol)
   Genes: PP_4067 and PP_4065
   KEGG R04138; MetaNetX MNXR101411

37. Methylglutaconyl-CoA hydratase, EC 4.2.1.18
   3-Methylglutaconyl-CoA + H2O <-> Hydroxymethylglutaryl CoA  (cytosol)
   Genes: PP_4066
   MetaNetX MNXR101513

38. 5-Methylcytosine aminohydrolase, EC 3.5.4.1
   5-Methylcytosine + H2O + H+ -> Ammonium + Thymine  (cytosol)
   Genes: PP_1035
   KEGG R01411; MetaNetX MNXR101425

39. Maltooligosyltrehalose synthase (maltohexaose)
   Maltohexaose -> Maltotetraosyltrehalose  (cytosol)
   Genes: PP_4053
   MetaNetX MNXR101713

40. Maltooligosyltrehalose trehalohydrolase (maltotetraosyltrehalose)
   H2O + Maltotetraosyltrehalose -> Maltotetraose + Trehalose  (cytosol)
   Genes: PP_4051
   MetaNetX MNXR101708

41. Maltooligosyltrehalose synthase (maltotetraose)
   Maltotetraose -> Maltosyltrehalose  (cytosol)
   Genes: PP_4053
   MetaNetX MNXR101711

42. Maltooligosyltrehalose trehalohydrolase (maltosyltrehalose)
   H2O + Maltosyltrehalose -> Maltose + Trehalose  (cytosol)
   Genes: PP_4051
   MetaNetX MNXR101706

43. Maltose trehalose isomerase, EC 5.4.99.16
   Trehalose <-> Maltose  (cytosol)
   Genes: PP_4059
   KEGG R01557, R06218; MetaNetX MNXR101757

44. Maltooligosyltrehalose synthase (maltoheptaose)
   Maltoheptaose -> Maltopentaosyltrehalose  (cytosol)
   Genes: PP_4053
   MetaNetX MNXR101714

45. Maltooligosyltrehalose trehalohydrolase (maltopentaosyltrehalose)
   H2O + Maltopentaosyltrehalose -> Maltopentaose + Trehalose  (cytosol)
   Genes: PP_4051
   MetaNetX MNXR101709

46. Maltooligosyltrehalose synthase (maltopentaose)
   Maltopentaose -> Maltotriosyltrehalose  (cytosol)
   Genes: PP_4053
   MetaNetX MNXR101712

47. Maltooligosyltrehalose trehalohydrolase (maltotriosyltrehalose)
   H2O + Maltotriosyltrehalose -> Maltotriose + Trehalose  (cytosol)
   Genes: PP_4051
   MetaNetX MNXR101707

48. Methanesulfonate transport via ABC system (periplasm)
   ATP [cytosol] + H2O [cytosol] + Methanesulfonate [periplasm] -> ADP [cytosol] + H+ [cytosol] + Methanesulfonate [cytosol] + Phosphate [cytosol]
   Genes: PP_3636 and PP_0209
   MetaNetX MNXR101741

49. Nicotinamide adenine dinucleotide phosphate cyclase
   Nicotinamide adenine dinucleotide phosphate -> 3',5'-cyclic adenosine monophosphate-2'-phosphate + NMN  (cytosol)
   Genes: PP_0563
   MetaNetX MNXR101889

50. Nitrate transport in via proton symport (periplasm)
   H+ [periplasm] + Nitrate [periplasm] -> H+ [cytosol] + Nitrate [cytosol]
   Genes: PP_2092
   MetaNetX MNXR101993

51. 3-oxoacid CoA-transferase (Succinyl-CoA: 3-methylbutanoate)
   3-Methylbutanoic acid + Succinyl-CoA <-> Isovaleryl-CoA + Succinate  (cytosol)
   Genes: PP_5266
   MetaNetX MNXR102149

52. 3-oxoacid CoA-transferase (Succinyl-CoA: 4-hydroxybutanoate)
   Gamma-hydroxybutyrate + Succinyl-CoA <-> 4-Hydroxybutanoyl-CoA + Succinate  (cytosol)
   Genes: PP_5266
   MetaNetX MNXR102150

53. Oxalate:Formate antiporter (periplasm)
   Formate [cytosol] + Oxalate [periplasm] <-> Formate [periplasm] + Oxalate [cytosol]
   Genes: PP_0288
   MetaNetX MNXR102242

54. Phenol transport via diffusion (extra-organism to periplasm)
   Phenol [periplasm] <-> Phenol [extracellular space]
   Genes: PP_1956
   MetaNetX MNXR102627

55. Phosphoserine phosphatase (L-serine), EC 3.1.3.3
   H2O + O-Phospho-L-serine -> Phosphate + L-Serine  (cytosol)
   Genes: PP_0259
   KEGG R00582; MetaNetX MNXR103260

56. Phosphoserine:homoserine phosphotransferase
   L-Homoserine + O-Phospho-L-serine -> O-Phospho-L-homoserine + L-Serine  (cytosol)
   Genes: PP_0259
   MetaNetX MNXR104599

57. Threonine phosphotransferase
   O-Phospho-L-serine + L-Threonine -> L-Serine + L-Threonine O-3-phosphate  (cytosol)
   Genes: PP_0259
   MetaNetX MNXR104600

58. Sulfoacetate transport via ABC system (periplasm)
   ATP [cytosol] + H2O [cytosol] + Sulfoacetate [periplasm] -> ADP [cytosol] + H+ [cytosol] + Phosphate [cytosol] + Sulfoacetate [cytosol]
   Genes: PP_3636 and PP_0209
   MetaNetX MNXR104645

59. Taurine transport via ABC system (periplasm), EC 3.6.3.36
   ATP [cytosol] + H2O [cytosol] + Taurine [periplasm] -> ADP [cytosol] + H+ [cytosol] + Phosphate [cytosol] + Taurine [cytosol]
   Genes: PP_3636 and PP_0209
   MetaNetX MNXR104732

60. UDP-N-acetylglucosamine 3-dehydrogenase, NAD-dependent
   Nicotinamide adenine dinucleotide + UDP-N-acetyl-D-glucosamine <-> H+ + Nicotinamide adenine dinucleotide - reduced + UDP-2-acetamido-2-deoxy-alpha-D-ribo-hexopyranos-3-ulose  (cytosol)
   Genes: PP_2602
   MetaNetX MNXR105018

61. UDP-D-glucuronate decarboxylase, EC 4.1.1.35
   H+ + UDP-D-glucuronate -> CO2 + UDP-D-xylose  (cytosol)
   Genes: PP_0501
   KEGG R01384; MetaNetX MNXR105068

62. Acetyl-CoA C-acyltransferase (3-oxovaleryl-CoA)
   Acetyl-CoA + Propanoyl-CoA <-> 3-Ocopentanoyl-CoA + Coenzyme A  (cytosol)
   Genes: PP_4636
   MetaNetX MNXR105195

63. 3-hydroxyacyl-CoA dehydrogenase (3-hydroxyacyl-CoA dehydrogenase (3-oxovaleryl-CoA))
   3-Ocopentanoyl-CoA + H+ + Nicotinamide adenine dinucleotide - reduced <-> 3-Hydroxypentoyl-CoA + Nicotinamide adenine dinucleotide  (cytosol)
   Genes: PP_3755
   MetaNetX MNXR100745

64. Acyl-CoA dehydrogenase (pentanoyl-CoA)
   Flavin adenine dinucleotide oxidized + Pentanoyl-CoA <-> Flavin adenine dinucleotide reduced + Pent-2-enoyl-CoA  (cytosol)
   Genes: PP_0368 or PP_4948
   MetaNetX MNXR105196

65. 4-hydroxybenzoylCoA reducatse
   4 hydroxybenoyl CoA + Ferredoxin (reduced form 4:2) + 6 H+ -> Benzoyl-CoA + Ferredoxin (oxidized form 4:2) + H2O  (cytosol)
   Genes: PP_3308 and PP_3309
   MetaNetX MNXR95012

66. Oxygen Independent coproporphyrinogen-III oxidase
   2 S-Adenosyl-L-methionine + Coproporphyrinogen III + 2 Ferredoxin (oxidized form 4:2) + 2 Nicotinamide adenine dinucleotide phosphate - reduced -> 2 CO2 + 2 5'-Deoxyadenosine + 2 Ferredoxin (reduced form 4:2) + 2 H+ + 2 L-Methionine + 2 Nicotinamide adenine dinucleotide phosphate + Protoporphyrinogen IX  (cytosol)
   Genes: PP_5101
   MetaNetX MNXR96882

67. Ferredoxin cytochrome c reductase ( 2 protons)
   Ferredoxin (oxidized form 4:2) [cytosol] + 2 H+ [periplasm] + 2 Perimplasmic cytochromes c type reduced 1 [periplasm] <-> Ferredoxin (reduced form 4:2) [cytosol] + 2 H+ [cytosol] + 2 Periplasmic cytochromes c type oxidized 1 [periplasm]
   Genes: PP_1625 or PP_0206
   MetaNetX MNXR99645

68. NAD:FAD oxidoreductase
   Flavin adenine dinucleotide reduced + Ferredoxin (reduced form 4:2) + 2 Nicotinamide adenine dinucleotide <-> Flavin adenine dinucleotide oxidized + Ferredoxin (oxidized form 4:2) + 2 Nicotinamide adenine dinucleotide - reduced  (cytosol)
   Genes: PP_4202 or PP_4201
   MetaNetX MNXR101862

69. Cadmium (Cd+2) transport out via proton antiport (periplasm)
   Cadmium [cytosol] + H+ [periplasm] + Potassium [periplasm] -> Cadmium [periplasm] + H+ [cytosol] + Potassium [cytosol]
   Genes: (PP_0043 and PP_0044 and PP_2408) or (PP_0043 and PP_0044 and PP_2408) or PP_5385
   MetaNetX MNXR96498

70. Ammonium transport out via K+ antiport (periplasm)
   Potassium [cytosol] + Ammonium [periplasm] -> Potassium [periplasm] + Ammonium [cytosol]
   Genes: PP_2106
   MetaNetX MNXR101952

71. Cobalt transport out via proton antiporter (periplasm)
   Co2+ [cytosol] + H+ [periplasm] + Potassium [periplasm] -> Co2+ [periplasm] + H+ [cytosol] + Potassium [cytosol]
   Genes: (PP_0043 and PP_0044 and PP_2408) or (PP_0043 and PP_0044 and PP_2408) or PP_5385
   MetaNetX MNXR96822

72. Iron(II) transport out via antiport (periplasm)
   Fe2+ [cytosol] + H+ [periplasm] + Potassium [periplasm] -> Fe2+ [periplasm] + H+ [cytosol] + Potassium [cytosol]
   Genes: (PP_0043 and PP_0044 and PP_2408) or (PP_0043 and PP_0044 and PP_2408) or PP_5385
   MetaNetX MNXR99507

73. Nickel transport out via antiport (periplasm)
   H+ [periplasm] + Potassium [periplasm] + Nickel [cytosol] -> H+ [cytosol] + Potassium [cytosol] + Nickel [periplasm]
   Genes: (PP_0043 and PP_0044 and PP_2408) or (PP_0043 and PP_0044 and PP_2408) or PP_5385
   MetaNetX MNXR101957

74. Zinc transport out via antiport (periplasm)
   H+ [periplasm] + Potassium [periplasm] + Zinc [cytosol] -> H+ [cytosol] + Potassium [cytosol] + Zinc [periplasm]
   Genes: (PP_0043 and PP_0044 and PP_2408) or (PP_0043 and PP_0044 and PP_2408) or PP_5385
   MetaNetX MNXR105279

75. Cytochrome b Cytochrome c electron transfer
   Ferricytochrome c + Ferrocytochrome c C42H53FeN8O6S2 <-> Ferricytochrome b + Ferrocytochrome C  (cytosol)
   Genes: PP_2943
   MetaNetX MNXR97030

76. Periplasmic Cytochromes Intracellular cytochrome electron transfer (proton coupled, 1 H+ in)
   Ferrocytochrome C [cytosol] + H+ [periplasm] + Periplasmic cytochromes c type oxidized [periplasm] <-> Ferricytochrome c [cytosol] + H+ [cytosol] + Periplasmic cytochromes c type - reduced [periplasm]
   Genes: PP_2943
   MetaNetX MNXR103097

77. Menaquinone:FAD oxidoreductase
   Flavin adenine dinucleotide reduced + Menaquinone 8 -> Flavin adenine dinucleotide oxidized + Menaquinol 8  (cytosol)
   Genes: (PP_4202 and PP_0311) or PP_4201
   MetaNetX MNXR99213

78. Hydrogenase (menaquinole, no proton translocation) (periplasm)
   Menaquinol 8 [cytosol] -> Hydrogen [periplasm] + Menaquinone 8 [cytosol]
   Genes: PP_2849
   MetaNetX MNXR100756 Closed in the default model.

79. Nitric oxide reductase (rubredoxin)
   2 H+ + 2 Nitric oxide + 2 Rubredoxin reduced -> H2O + Nitrous oxide + 2 Rubredoxin oxidized  (cytosol)
   Genes: PP_5315
   MetaNetX MNXR102003

80. Rubredoxin oxidoreductase
   Nicotinamide adenine dinucleotide - reduced + 2 Rubredoxin oxidized -> H+ + Nicotinamide adenine dinucleotide + 2 Rubredoxin reduced  (cytosol)
   Genes: PP_5315
   MetaNetX MNXR103444

81. Rubredoxin oxygen reductase
   4 H+ + O2 + 4 Rubredoxin reduced -> 2 H2O + 4 Rubredoxin oxidized  (cytosol)
   Genes: PP_5315
   MetaNetX MNXR104082

Genes: PP_2682, PP_2803, PP_3755, PP_3308, PP_3309, PP_0368, PP_4948, PP_0266, PP_1928, PP_3636, PP_0209, PP_0043, PP_0044, PP_2408, PP_5385, PP_5101, PP_1035, PP_2929, PP_2928, PP_2943, PP_0376, PP_4202, PP_0311, PP_4201, PP_1625, PP_0206, PP_0269, PP_2849, PP_0033, PP_4067, PP_4065, PP_4066, PP_4051, PP_4053, PP_4059, PP_0563, PP_2106, PP_2092, PP_5315, PP_5266, PP_0288, PP_1956, PP_0259, PP_2602, PP_0501, PP_4636